KBase model GCF_000347595.1: genome-scale metabolic model of Bibersteinia trehalosi USDA-ARS-USMARC-192

The model has 1223 reactions, 1094 metabolites and 669 genes. Metabolites by compartment: cytosol 979, extracellular space 115.
The model file names no subsystems; reactions are grouped by the subsystem or pathway that their identifiers have in BiGG, VMH, KEGG or MetaCyc, so a group may be only a fragment of its pathway.

Subsystems (reactions, genes):
- Reactions with no subsystem: 212, 172
- Exchange and demand reactions: 117, 0
- Glycerophospholipid metabolism: 105, 21
- Transport: 73, 51
- Pyrimidine metabolism: 61, 37
- Purine metabolism: 57, 37
- Transport, Inner Membrane: 32, 53
- Fatty acid biosynthesis: 29, 10
- Glycolysis / Gluconeogenesis: 21, 20
- Porphyrin and chlorophyll metabolism: 21, 10
- Phenylalanine, tyrosine and tryptophan biosynthesis: 19, 17
- Arginine and proline metabolism: 18, 12
- Ubiquinone and other terpenoid-quinone biosynthesis: 18, 18
- Lipopolysaccharide biosynthesis: 18, 14
- Fatty acid elongation: 17, 3
- Oxidative Phosphorylation: 16, 23
- Glycine, serine and threonine metabolism: 16, 16
- Folate biosynthesis: 15, 10
- Amino sugar and nucleotide sugar metabolism: 15, 17
- Cysteine and methionine metabolism: 13, 12
- Nicotinate and nicotinamide metabolism: 13, 9
- Terpenoid backbone biosynthesis: 12, 8
- Alanine, aspartate and glutamate metabolism: 12, 14
- Pentose phosphate pathway: 12, 12
- Citrate cycle (TCA cycle): 11, 9
- Pantothenate and CoA biosynthesis: 11, 6
- Histidine metabolism: 11, 10
- Pyruvate metabolism: 10, 13
- Lipopolysaccharide Biosynthesis / Recycling: 10, 0
- Riboflavin metabolism: 9, 5
- Vitamin B6 metabolism: 9, 7
- Starch and sucrose metabolism: 8, 6
- Valine, leucine and isoleucine biosynthesis: 8, 6
- Lysine biosynthesis: 8, 5
- Glyoxylate and dicarboxylate metabolism: 8, 8
- Peptidoglycan biosynthesis: 7, 3
- Thiamine metabolism: 7, 6
- One carbon pool by folate: 7, 4
- Valine, leucine and isoleucine degradation: 7, 4
- Cofactor and Prosthetic Group Biosynthesis: 6, 4
- Alternate Carbon Metabolism: 6, 5
- Streptomycin biosynthesis: 5, 5
- beta-Alanine metabolism: 5, 3
- Propanoate metabolism: 5, 6
- Inorganic Ion Transport and Metabolism: 5, 4
- Inositol phosphate metabolism: 5, 4
- Glutathione metabolism: 4, 8
- Pentose and glucuronate interconversions: 4, 3
- Fatty Acid Degradation: 4, 3
- Lysine degradation: 4, 3
- Methane metabolism: 3, 4
- Transport, extracellular: 3, 2
- Fructose and mannose metabolism: 3, 3
- Phenylalanine metabolism: 3, 4
- Transport, Outer Membrane Porin: 3, 4
- Galactose metabolism: 3, 4
- D-Glutamine and D-glutamate metabolism: 3, 3
- Glycerolipid metabolism: 3, 4
- glycerol-3-phosphate to cytochrome bo oxidase electron transfer: 2, 2
- Lipid A-core biosynthesis (E. coli K-12): 2, 4
- Taurine and hypotaurine metabolism: 2, 2
- Transport, Vacuolar: 2, 1
- Carbon fixation in photosynthetic organisms: 2, 2
- Sulfur metabolism: 2, 2
- superpathway of chorismate metabolism: 2, 1
- Butanoate metabolism: 2, 3
- Nitrogen metabolism: 2, 3
- Citric Acid Cycle: 2, 4
- D-Alanine metabolism: 2, 1
- Synthesis and degradation of ketone bodies: 2, 2
- Benzoate degradation: 2, 2
- long-chain fatty acid activation: 2, 2
- Valine, leucine, and isoleucine metabolism: 2, 1
- Biosynthesis of siderophore group nonribosomal peptides: 1, 2
- S-adenosyl-L-methionine cycle I: 1, 1
- superpathway of (Kdo)2-lipid A biosynthesis: 1, 1
- (aminomethyl)phosphonate degradation: 1, 1
- Tyrosine metabolism: 1, 1
- Cysteine Metabolism: 1, 1
- Purine and Pyrimidine Biosynthesis: 1, 2
- Naphthalene degradation: 1, 1
- glycerol degradation I: 1, 1
- Teichoic acid biosynthesis: 1, 1
- superpathway of phospholipid biosynthesis I (bacteria): 1, 3
- Peptidoglycan Metabolism: 1, 1
- Transport, periplasmatic: 1, 1
- Lipoic acid metabolism: 1, 1
- superoxide radicals degradation: 1, 1
- Ascorbate and aldarate metabolism: 1, 1
- rubber biosynthesis: 1, 1
- heterolactic fermentation: 1, 1
- ATP biosynthesis: 1, 6
- Carbohydrates and related molecules: 1, 1
- superpathway of methylglyoxal degradation: 1, 1
- ophiobolin F biosynthesis: 1, 1
- enterobacterial common antigen biosynthesis: 1, 1
- aerobic respiration I (cytochrome c): 1, 4
- Quinone Biosynthesis: 1, 1
- Selenocompound metabolism: 1, 1
- L-methionine salvage from L-homocysteine: 1, 1
- Methionine and cysteine metabolism: 1, 1
- Biotin metabolism: 1, 1
- Carbon fixation pathways in prokaryotes: 1, 4
- superpathway of cytosolic glycolysis (plants), pyruvate dehydrogenase and TCA cycle: 1, 2
- Channel-type facilitator: 1, 2
- Inositol Metabolism: 1, 1
- Nucleotide Metabolism: 1, 1
- superpathway of histidine, purine, and pyrimidine biosynthesis: 1, 2
- sedoheptulose bisphosphate bypass: 1, 1
- pentose phosphate pathway (oxidative branch) I: 1, 1
- Fatty acid activation: 1, 2
- Fatty acid synthesis: 1, 0
- L-leucine degradation I: 1, 0
- Lipids: 1, 0
- L-lysine biosynthesis I: 1, 0
- Threonine and Lysine Metabolism: 1, 0

Biomass reaction GramNegativeBiomass auto biomass: 35.5403 H2O + 40.1102 ATP + 0.00309647 NAD + 0.00309647 NADP + 0.00309647 CoA + 0.00309647 FAD + 0.00309647 Pyridoxal phosphate + 0.00309647 S-Adenosyl-L-methionine + 0.219088 L-Glutamate + 0.00309647 Heme + 0.00309647 Mn2+ + 0.50987 Glycine + 0.00309647 Zn2+ + 0.427934 L-Alanine + 0.135407 GTP + 0.285438 L-Lysine + 0.200831 L-Aspartate + 0.00309647 GSH + 0.00309647 Sulfate + 0.246697 L-Arginine + 0.0841036 CTP + 0.219088 L-Glutamine + 0.179456 L-Serine + 0.00309647 TPP + 0.00309647 Cu2+ + 0.127801 L-Methionine + 0.0908319 UTP + 0.00309647 Ca2+ + 0.0472019 L-Tryptophan + 0.154519 L-Phenylalanine + 0.120677 L-Tyrosine + 0.0761465 L-Cysteine + 0.00309647 Tetrahydrofolate + 0.00309647 Cl- + 0.375389 L-Leucine + 0.0189062 dATP + 0.00309647 Putrescine + 0.0792636 L-Histidine + 0.184355 L-Proline + 0.200831 L-Asparagine + 0.00309647 Co2+ + 0.352233 L-Valine + 0.211073 L-Threonine + 0.00309647 Calomide + 0.00309647 10-Formyltetrahydrofolate + 0.00309647 K+ + 0.00309647 Riboflavin + 0.0131382 dGTP + 0.00309647 Mg + 0.00309647 Spermidine + 0.241799 L-Isoleucine + 0.00309647 5-Methyltetrahydrofolate + 0.0131382 dCTP + 0.0189062 TTP + 0.00309647 Siroheme + 0.0250106 Bactoprenyl diphosphate + 0.00309647 Fe2+ + 0.00309647 fe3 + 0.00309647 ACP + 0.00309647 2-Demethylmenaquinone 8 + 0.0250106 core oligosaccharide lipid A + 0.00309647 Menaquinone 8 + 0.010648 phosphatidylethanolamine dioctadecanoyl + 0.010648 Phosphatidylglycerol dioctadecanoyl + 0.00309647 Ubiquinone-8 + 0.0250106 Peptidoglycan polymer (n subunits) + 0.010648 Diisoheptadecanoylphosphatidylethanolamine + 0.010648 Dianteisoheptadecanoylphosphatidylethanolamine + 0.010648 Diisoheptadecanoylphosphatidylglycerol + 0.010648 Dianteisoheptadecanoylphosphatidylglycerol + 0.010648 Stearoylcardiolipin (B. subtilis) + 0.010648 Isoheptadecanoylcardiolipin (B. subtilis) + 0.010648 Anteisoheptadecanoylcardiolipin (B. subtilis) + Protein biosynthesis + DNA replication + RNA transcription => 40 ADP + 39.9969 Phosphate + 0.484607 PPi + 40 H+ + 0.00309647 Dimethylbenzimidazole + 0.00309647 Cobinamide + Biomass + 0.00309647 apo-ACP + 0.0250106 Peptidoglycan polymer (n-1 subunits)